# Metabolic pathways - Marinobacter nanhaiticus (part 3 of 6)
KEGG pathway mnk01100
Organism: Marinobacter nanhaiticus (Prokaryotes > Bacteria > other Gammaproteobacteria > Marinobacter)
Genes are placed on KEGG's reference pathway by orthology. The organism may not use every step.
Only part of this genome's gene assignments is listed here.

## Entner-Doudoroff pathway, glucose-6P => glyceraldehyde-3P + pyruvate (module M00008, complete in this genome)
(4) 2-Dehydro-3-deoxy-6-phospho-D-gluconate <=> D-Glyceraldehyde 3-phosphate + Pyruvate. Reaction R05605.

## Dissimilatory nitrate reduction, nitrate => ammonia (module M00530, complete in this genome)
(1) Nitrate <=> Nitrite. Nitrite + Acceptor + H2O <=> Nitrate + Reduced acceptor (R00798, EC 1.7.99.-). Catalysed by nitrate reductase / nitrite oxidoreductase, beta subunit: narH (RE428_37850); nitrate reductase gamma subunit: narI (RE428_37870). Alternatively: Nitrate + Hydroquinone <=> Nitrite + Quinone + H2O (R09497, EC 1.7.5.1). Catalysed by nitrate reductase / nitrite oxidoreductase, beta subunit: narH; nitrate reductase gamma subunit: narI.
(2) Nitrite <=> Ammonia. Ammonia + 3 NAD+ + 2 H2O <=> Nitrite + 3 NADH + 3 H+ (R00787, EC 1.7.1.15). Catalysed by nitrite reductase (NADH) large subunit: nirB (RE428_02780); nitrite reductase (NADH) small subunit: nirD (RE428_02770).

## Phosphatidylethanolamine (PE) biosynthesis, PA => PS => PE (module M00093, complete in this genome)
(1) Phosphatidate <=> CDP-diacylglycerol. CTP + Phosphatidate <=> Diphosphate + CDP-diacylglycerol (R01799, EC 2.7.7.41). Catalysed by phosphatidate cytidylyltransferase: cdsA (RE428_18260).
(2) CDP-diacylglycerol <=> Phosphatidylserine. CDP-diacylglycerol + L-Serine <=> CMP + Phosphatidylserine (R01800, EC 2.7.8.8). Catalysed by CDP-diacylglycerol---serine O-phosphatidyltransferase: pssA (RE428_37220).
(3) Phosphatidylserine <=> Phosphatidylethanolamine. Phosphatidylserine <=> Phosphatidylethanolamine + CO2 (R02055, EC 4.1.1.65). Catalysed by phosphatidylserine decarboxylase: asd_1 (RE428_16780).

## GDP-Man biosynthesis, Fru-6P => GDP-Man (module M01000, complete in this genome)
(1) D-Fructose 6-phosphate <=> D-Mannose 6-phosphate. D-Mannose 6-phosphate <=> D-Fructose 6-phosphate (R00772, EC 5.3.1.8). Catalysed by mannose-1-phosphate guanylyltransferase / mannose-6-phosphate isomerase: RE428_18100.
(2) D-Mannose 6-phosphate <=> D-Mannose 1-phosphate (R01818, EC 5.4.2.8). Catalysed by phosphomannomutase: cpsG (RE428_06030).
(3) D-Mannose 1-phosphate <=> GDP-mannose. GTP + D-Mannose 1-phosphate <=> Diphosphate + GDP-mannose (R00885, EC 2.7.7.13). Catalysed by mannose-1-phosphate guanylyltransferase / mannose-6-phosphate isomerase: RE428_18100.

## Glutathione biosynthesis, glutamate => glutathione (module M00118, complete in this genome)
(1) L-Glutamate <=> gamma-L-Glutamyl-L-cysteine. ATP + L-Glutamate + L-Cysteine <=> ADP + Orthophosphate + gamma-L-Glutamyl-L-cysteine (R00894, EC 6.3.2.2). Catalysed by glutamate---cysteine ligase: gshA (RE428_06100).
(2) gamma-L-Glutamyl-L-cysteine <=> Glutathione. ATP + gamma-L-Glutamyl-L-cysteine + Glycine <=> ADP + Orthophosphate + Glutathione (R00497, EC 6.3.2.3). Catalysed by glutathione synthase: gshB (RE428_47280).

## Proline biosynthesis, glutamate => proline (module M00015, complete in this genome)
(1) L-Glutamate <=> L-Glutamyl 5-phosphate. ATP + L-Glutamate <=> ADP + L-Glutamyl 5-phosphate (R00239, EC 2.7.2.11). Catalysed by glutamate 5-kinase: proB (RE428_09910).
(2) L-Glutamyl 5-phosphate <=> L-Glutamate 5-semialdehyde. Reaction R03313.
(3) L-Glutamate 5-semialdehyde <=> (S)-1-Pyrroline-5-carboxylate. L-Glutamate 5-semialdehyde <=> (S)-1-Pyrroline-5-carboxylate + H2O (R03314). Non-enzymatic.
(4) (S)-1-Pyrroline-5-carboxylate <=> L-Proline. L-Proline + NADP+ <=> (S)-1-Pyrroline-5-carboxylate + NADPH + H+ (R01251, EC 1.5.1.2). Catalysed by pyrroline-5-carboxylate reductase: proC (RE428_06840).

## Phosphate acetyltransferase-acetate kinase pathway, acetyl-CoA => acetate (module M00579, complete in this genome)
(1) Acetyl-CoA <=> Acetyl phosphate. Acetyl-CoA + Orthophosphate <=> CoA + Acetyl phosphate (R00230, EC 2.3.1.8). Catalysed by phosphate acetyltransferase: pta (RE428_22000).
(2) Acetyl phosphate <=> Acetate. ATP + Acetate <=> ADP + Acetyl phosphate (R00315, EC 2.7.2.1). Catalysed by acetate kinase: RE428_22010.

## Proline degradation, proline => glutamate (module M00970, complete in this genome)
(1) L-Proline <=> (S)-1-Pyrroline-5-carboxylate. L-Proline + Quinone <=> (S)-1-Pyrroline-5-carboxylate + Hydroquinone (R01253, EC 1.5.5.2). Catalysed by RHH-type transcriptional regulator, proline utilization regulon repressor / proline dehydrogenase / delta 1-pyrroline-5-carboxylate dehydrogenase: putA (RE428_11590).
(2) (S)-1-Pyrroline-5-carboxylate <=> L-Glutamate 5-semialdehyde. L-Glutamate 5-semialdehyde <=> (S)-1-Pyrroline-5-carboxylate + H2O (R03314). Non-enzymatic.
(3) L-Glutamate 5-semialdehyde <=> L-Glutamate. L-Glutamate 5-semialdehyde + NADP+ + H2O <=> L-Glutamate + NADPH + H+ (R13148, EC 1.2.1.88). Catalysed by RHH-type transcriptional regulator, proline utilization regulon repressor / proline dehydrogenase / delta 1-pyrroline-5-carboxylate dehydrogenase: putA.

## UDP-MurNAc biosynthesis, anhMurNAc => UDP-MurNAc (module M00996, complete in this genome)
(1) 1,6-Anhydro-N-acetyl-beta-muramate <=> N-Acetylmuramic acid 6-phosphate. Reaction R12755.
(2) N-Acetylmuramic acid 6-phosphate <=> N-Acetylmuramate. N-Acetylmuramic acid 6-phosphate + H2O <=> N-Acetylmuramate + Orthophosphate (R11785, EC 3.1.3.105). Catalysed by N-acetyl-D-muramate 6-phosphate phosphatase: mupP (RE428_19180).
(3) N-Acetylmuramate <=> N-Acetylmuramic acid alpha-1-phosphate. Reaction R11024.
(4) N-Acetylmuramic acid alpha-1-phosphate <=> UDP-N-acetylmuramate. N-Acetylmuramic acid alpha-1-phosphate + UTP <=> UDP-N-acetylmuramate + Diphosphate (R11025, EC 2.7.7.99). Catalysed by N-acetyl-alpha-D-muramate 1-phosphate uridylyltransferase: murU (RE428_44450).

## Pentose phosphate pathway (Pentose phosphate cycle) (module M00004, partly present)
(1) beta-D-Glucose 6-phosphate <=> D-Glucono-1,5-lactone 6-phosphate. Reaction R02736 (zwf), as in step 1 of module M00008. Alternatively: beta-D-Glucose 6-phosphate + NAD+ <=> D-Glucono-1,5-lactone 6-phosphate + NADH + H+ (R10907, EC 1.1.1.363). Catalysed by glucose-6-phosphate 1-dehydrogenase: zwf.
(2) D-Glucono-1,5-lactone 6-phosphate <=> 6-Phospho-D-gluconate. Reaction R02035 (pgl), as in step 2 of module M00008.
(3) 6-Phospho-D-gluconate <=> D-Ribulose 5-phosphate. Reaction R01528 or R10221.
(4) D-Ribulose 5-phosphate <=> D-Xylulose 5-phosphate. Reaction R01529 (rpe), as in step 4 of module M00007.
(5) From the product of step 3: D-Ribulose 5-phosphate <=> D-Ribose 5-phosphate. Reaction R01056 (rpiA), as in step 5 of module M00007.
(6) D-Ribose 5-phosphate + D-Xylulose 5-phosphate <=> Sedoheptulose 7-phosphate + D-Glyceraldehyde 3-phosphate. Reaction R01641 (tkt), as in step 3 of module M00007.
(7) Sedoheptulose 7-phosphate + D-Glyceraldehyde 3-phosphate <=> D-Erythrose 4-phosphate + D-Fructose 6-phosphate. Reaction R08575 (tal_1, tal_2), as in step 2 of module M00007.
(8) D-Erythrose 4-phosphate + D-Xylulose 5-phosphate <=> D-Fructose 6-phosphate + D-Glyceraldehyde 3-phosphate. Reaction R01067 (tkt), as in step 1 of module M00007.
(9) D-Fructose 6-phosphate <=> alpha-D-Glucose 6-phosphate. Reaction R13199 (pgi), as in step 2 of module M00001.
(10) alpha-D-Glucose 6-phosphate <=> beta-D-Glucose 6-phosphate (R02739, EC 5.3.1.9). Catalysed by glucose-6-phosphate isomerase: pgi.

## Tetrahydrofolate biosynthesis, GTP => THF (module M00126, partly present)
(1) GTP <=> Formamidopyrimidine nucleoside triphosphate. GTP + H2O <=> Formamidopyrimidine nucleoside triphosphate (R00428, EC 3.5.4.16). Catalysed by GTP cyclohydrolase IA: folE_1 (RE428_03420), folE_2 (RE428_47530).
(2) Formamidopyrimidine nucleoside triphosphate <=> 2,5-Diaminopyrimidine nucleoside triphosphate. Formamidopyrimidine nucleoside triphosphate + H2O <=> 2,5-Diaminopyrimidine nucleoside triphosphate + Formate (R05046, EC 3.5.4.16). Catalysed by GTP cyclohydrolase IA: folE_1, folE_2.
(3) 2,5-Diaminopyrimidine nucleoside triphosphate <=> 2,5-Diamino-6-(5'-triphosphoryl-3',4'-trihydroxy-2'-oxopentyl)-amino-4-oxopyrimidine (R05048, EC 3.5.4.16). Catalysed by GTP cyclohydrolase IA: folE_1, folE_2.
(4) 2,5-Diamino-6-(5'-triphosphoryl-3',4'-trihydroxy-2'-oxopentyl)-amino-4-oxopyrimidine <=> 7,8-Dihydroneopterin 3'-triphosphate. 7,8-Dihydroneopterin 3'-triphosphate + H2O <=> 2,5-Diamino-6-(5'-triphosphoryl-3',4'-trihydroxy-2'-oxopentyl)-amino-4-oxopyrimidine (R04639, EC 3.5.4.16). Catalysed by GTP cyclohydrolase IA: folE_1, folE_2.
(5) 7,8-Dihydroneopterin 3'-triphosphate <=> Dihydroneopterin phosphate. Reaction R04638.
(6) Dihydroneopterin phosphate <=> 7,8-Dihydroneopterin. Reaction R04621.
(7) 7,8-Dihydroneopterin <=> 6-(Hydroxymethyl)-7,8-dihydropterin. 7,8-Dihydroneopterin <=> Glycolaldehyde + 6-(Hydroxymethyl)-7,8-dihydropterin (R03504, EC 4.1.2.25). Catalysed by 7,8-dihydroneopterin aldolase/epimerase/oxygenase: folB (RE428_08110).
(8) 6-(Hydroxymethyl)-7,8-dihydropterin <=> 6-Hydroxymethyl-7,8-dihydropterin diphosphate. ATP + 6-(Hydroxymethyl)-7,8-dihydropterin <=> AMP + 6-Hydroxymethyl-7,8-dihydropterin diphosphate (R03503, EC 2.7.6.3). Catalysed by 2-amino-4-hydroxy-6-hydroxymethyldihydropteridine diphosphokinase: folK_1 (RE428_08120), folK_2 (RE428_08160).
(9) From the product of step 7: 6-(Hydroxymethyl)-7,8-dihydropterin <=> Dihydropteroate. 6-(Hydroxymethyl)-7,8-dihydropterin + 4-Aminobenzoate <=> Dihydropteroate + H2O (R03066, EC 2.5.1.15). Catalysed by dihydropteroate synthase: folP (RE428_40260).
(10) From the product of step 8: 6-Hydroxymethyl-7,8-dihydropterin diphosphate <=> Dihydropteroate. 6-Hydroxymethyl-7,8-dihydropterin diphosphate + 4-Aminobenzoate <=> Diphosphate + Dihydropteroate (R03067, EC 2.5.1.15). Catalysed by dihydropteroate synthase: folP.
(11) Dihydropteroate <=> Dihydrofolate. ATP + Dihydropteroate + L-Glutamate <=> ADP + Orthophosphate + Dihydrofolate (R02237, EC 6.3.2.12, 6.3.2.17). Catalysed by dihydrofolate synthase / folylpolyglutamate synthase: folC (RE428_26210).
(12) Dihydrofolate <=> Tetrahydrofolate. Reaction R00936 or R00939.

## KDO2-lipid A biosynthesis, Raetz pathway, LpxL-LpxM type (module M00060, partly present)
(1) UDP-N-acetyl-alpha-D-glucosamine <=> UDP-3-O-(3-hydroxytetradecanoyl)-N-acetylglucosamine. (3R)-3-Hydroxytetradecanoyl-[acyl-carrier protein] + UDP-N-acetyl-alpha-D-glucosamine <=> Acyl-carrier protein + UDP-3-O-(3-hydroxytetradecanoyl)-N-acetylglucosamine (R04567, EC 2.3.1.129). Catalysed by UDP-N-acetylglucosamine acyltransferase: lpxA (RE428_18330).
(2) UDP-3-O-(3-hydroxytetradecanoyl)-N-acetylglucosamine <=> UDP-3-O-(3-hydroxytetradecanoyl)-D-glucosamine. UDP-3-O-(3-hydroxytetradecanoyl)-N-acetylglucosamine + H2O <=> UDP-3-O-(3-hydroxytetradecanoyl)-D-glucosamine + Acetate (R04587, EC 3.5.1.108). Catalysed by UDP-3-O-[3-hydroxymyristoyl] N-acetylglucosamine deacetylase: lpxC (RE428_36900).
(3) UDP-3-O-(3-hydroxytetradecanoyl)-D-glucosamine <=> UDP-2,3-bis(3-hydroxytetradecanoyl)glucosamine. UDP-3-O-(3-hydroxytetradecanoyl)-D-glucosamine + (3R)-3-Hydroxytetradecanoyl-[acyl-carrier protein] <=> UDP-2,3-bis(3-hydroxytetradecanoyl)glucosamine + Acyl-carrier protein (R04550, EC 2.3.1.191). Catalysed by UDP-3-O-[3-hydroxymyristoyl] glucosamine N-acyltransferase: lpxD (RE428_18310).
(4) UDP-2,3-bis(3-hydroxytetradecanoyl)glucosamine <=> Lipid X. UDP-2,3-bis(3-hydroxytetradecanoyl)glucosamine + H2O <=> UMP + Lipid X (R04549, EC 3.6.1.54). Catalysed by UDP-2,3-diacylglucosamine hydrolase: lpxH (RE428_20330).
(5) UDP-2,3-bis(3-hydroxytetradecanoyl)glucosamine + Lipid X <=> Lipid A disaccharide. UDP-2,3-bis(3-hydroxytetradecanoyl)glucosamine + Lipid X <=> UDP + Lipid A disaccharide (R04606, EC 2.4.1.182). Catalysed by lipid-A-disaccharide synthase: lpxB (RE428_18350).
(6) Lipid A disaccharide <=> 2,3,2'3'-Tetrakis(3-hydroxytetradecanoyl)-D-glucosaminyl-1,6-beta-D-glucosamine 1,4'-bisphosphate. ATP + Lipid A disaccharide <=> ADP + 2,3,2'3'-Tetrakis(3-hydroxytetradecanoyl)-D-glucosaminyl-1,6-beta-D-glucosamine 1,4'-bisphosphate (R04657, EC 2.7.1.130). Catalysed by tetraacyldisaccharide 4'-kinase: lpxK (RE428_21440).
(7) 2,3,2'3'-Tetrakis(3-hydroxytetradecanoyl)-D-glucosaminyl-1,6-beta-D-glucosamine 1,4'-bisphosphate <=> 3-Deoxy-D-manno-octulosonyl-lipid IV(A). 2,3,2'3'-Tetrakis(3-hydroxytetradecanoyl)-D-glucosaminyl-1,6-beta-D-glucosamine 1,4'-bisphosphate + CMP-3-deoxy-D-manno-octulosonate <=> 3-Deoxy-D-manno-octulosonyl-lipid IV(A) + CMP (R04658, EC 2.4.99.12). Catalysed by 3-deoxy-D-manno-octulosonic-acid transferase: waaA (RE428_09370).
(8) 3-Deoxy-D-manno-octulosonyl-lipid IV(A) <=> KDO2-lipid IVA. 3-Deoxy-D-manno-octulosonyl-lipid IV(A) + CMP-3-deoxy-D-manno-octulosonate <=> KDO2-lipid IVA + CMP (R05074, EC 2.4.99.13). Catalysed by 3-deoxy-D-manno-octulosonic-acid transferase: waaA.
(9) KDO2-lipid IVA <=> Lauroyl-KDO2-lipid IV(A). Dodecanoyl-[acyl-carrier protein] + KDO2-lipid IVA <=> Lauroyl-KDO2-lipid IV(A) + Acyl-carrier protein (R05146, EC 2.3.1.241). Catalysed by Kdo2-lipid IVA lauroyltransferase/acyltransferase: RE428_09360.
(10) Lauroyl-KDO2-lipid IV(A) <=> KDO2-lipid A. Reaction R05075.

## C5 isoprenoid biosynthesis, non-mevalonate pathway (module M00096, partly present)
(1) D-Glyceraldehyde 3-phosphate + Pyruvate <=> 1-Deoxy-D-xylulose 5-phosphate. Pyruvate + D-Glyceraldehyde 3-phosphate <=> 1-Deoxy-D-xylulose 5-phosphate + CO2 (R05636, EC 2.2.1.7). Catalysed by 1-deoxy-D-xylulose-5-phosphate synthase: dxs (RE428_36800).
(2) 1-Deoxy-D-xylulose 5-phosphate <=> 2-C-Methyl-D-erythritol 4-phosphate. 2-C-Methyl-D-erythritol 4-phosphate + NADP+ <=> 1-Deoxy-D-xylulose 5-phosphate + NADPH + H+ (R05688, EC 1.1.1.267). Catalysed by 1-deoxy-D-xylulose-5-phosphate reductoisomerase: ispC (RE428_18270).
(3) 2-C-Methyl-D-erythritol 4-phosphate <=> 4-(Cytidine 5'-diphospho)-2-C-methyl-D-erythritol. 2-C-Methyl-D-erythritol 4-phosphate + CTP <=> 4-(Cytidine 5'-diphospho)-2-C-methyl-D-erythritol + Diphosphate (R05633, EC 2.7.7.60). Catalysed by 2-C-methyl-D-erythritol 4-phosphate cytidylyltransferase: ispD (RE428_28940).
(4) 4-(Cytidine 5'-diphospho)-2-C-methyl-D-erythritol <=> 2-Phospho-4-(cytidine 5'-diphospho)-2-C-methyl-D-erythritol. 4-(Cytidine 5'-diphospho)-2-C-methyl-D-erythritol + ATP <=> 2-Phospho-4-(cytidine 5'-diphospho)-2-C-methyl-D-erythritol + ADP (R05634, EC 2.7.1.148). Catalysed by 4-diphosphocytidyl-2-C-methyl-D-erythritol kinase: ispE (RE428_35740).
(5) 2-Phospho-4-(cytidine 5'-diphospho)-2-C-methyl-D-erythritol <=> 2-C-Methyl-D-erythritol 2,4-cyclodiphosphate. 2-Phospho-4-(cytidine 5'-diphospho)-2-C-methyl-D-erythritol <=> 2-C-Methyl-D-erythritol 2,4-cyclodiphosphate + CMP (R05637, EC 4.6.1.12). Catalysed by 2-C-methyl-D-erythritol 2,4-cyclodiphosphate synthase: ispF (RE428_28930).
(6) 2-C-Methyl-D-erythritol 2,4-cyclodiphosphate <=> 1-Hydroxy-2-methyl-2-butenyl 4-diphosphate. 2-C-Methyl-D-erythritol 2,4-cyclodiphosphate + 2 Reduced ferredoxin <=> 1-Hydroxy-2-methyl-2-butenyl 4-diphosphate + H2O + 2 Oxidized ferredoxin (R08689, EC 1.17.7.1). Catalysed by (E)-4-hydroxy-3-methylbut-2-enyl-diphosphate synthase: ispG (RE428_21950). Alternatively: 1-Hydroxy-2-methyl-2-butenyl 4-diphosphate + H2O + Oxidized flavodoxin <=> 2-C-Methyl-D-erythritol 2,4-cyclodiphosphate + Reduced flavodoxin (R10859, EC 1.17.7.3). Catalysed by (E)-4-hydroxy-3-methylbut-2-enyl-diphosphate synthase: ispG.
(7) 1-Hydroxy-2-methyl-2-butenyl 4-diphosphate <=> Isopentenyl diphosphate. 1-Hydroxy-2-methyl-2-butenyl 4-diphosphate + 2 Reduced ferredoxin + 2 H+ <=> Isopentenyl diphosphate + 2 Oxidized ferredoxin + H2O (R05884, EC 1.17.7.4). Catalysed by 4-hydroxy-3-methylbut-2-en-1-yl diphosphate reductase: ispH (RE428_09980).
(8) Isopentenyl diphosphate <=> Dimethylallyl diphosphate. Reaction R01123.

## PreQ1 biosynthesis, GTP => 7-Aminomethyl-7-deazaguanine (module M00988, partly present)
(1) GTP <=> Formamidopyrimidine nucleoside triphosphate. Reaction R00428 (folE_1, folE_2), as in step 1 of module M00126.
(2) Formamidopyrimidine nucleoside triphosphate <=> 2,5-Diaminopyrimidine nucleoside triphosphate. Reaction R05046 (folE_1, folE_2), as in step 2 of module M00126.
(3) 2,5-Diaminopyrimidine nucleoside triphosphate <=> 2,5-Diamino-6-(5'-triphosphoryl-3',4'-trihydroxy-2'-oxopentyl)-amino-4-oxopyrimidine. Reaction R05048 (folE_1, folE_2), as in step 3 of module M00126.
(4) 2,5-Diamino-6-(5'-triphosphoryl-3',4'-trihydroxy-2'-oxopentyl)-amino-4-oxopyrimidine <=> 7,8-Dihydroneopterin 3'-triphosphate. Reaction R04639 (folE_1, folE_2), as in step 4 of module M00126.
(5) 7,8-Dihydroneopterin 3'-triphosphate <=> 6-Carboxy-5,6,7,8-tetrahydropterin. Reaction R09959.
(6) 6-Carboxy-5,6,7,8-tetrahydropterin <=> 7-Carboxy-7-carbaguanine. 6-Carboxy-5,6,7,8-tetrahydropterin <=> 7-Carboxy-7-carbaguanine + Ammonia (R10002, EC 4.3.99.3). Catalysed by 7-carboxy-7-deazaguanine synthase: queE (RE428_02060).
(7) 7-Carboxy-7-carbaguanine <=> 7-Cyano-7-carbaguanine. 2 ATP + Ammonia + 7-Carboxy-7-carbaguanine <=> 2 AMP + 2 Diphosphate + 7-Cyano-7-carbaguanine (R09978, EC 6.3.4.20). Catalysed by 7-cyano-7-deazaguanine synthase: queC (RE428_02050).
(8) 7-Cyano-7-carbaguanine <=> 7-Aminomethyl-7-carbaguanine. 7-Aminomethyl-7-carbaguanine + 2 NADP+ <=> 7-Cyano-7-carbaguanine + 2 NADPH + 2 H+ (R07605, EC 1.7.1.13). Catalysed by 7-cyano-7-deazaguanine reductase: queF (RE428_21660).

## Riboflavin biosynthesis, plants and bacteria, GTP => riboflavin/FMN/FAD (module M00125, partly present)
(1) GTP <=> 2,5-Diamino-6-(5-phospho-D-ribosylamino)pyrimidin-4(3H)-one. GTP + 4 H2O <=> Formate + 2,5-Diamino-6-(5-phospho-D-ribosylamino)pyrimidin-4(3H)-one + 2 Orthophosphate (R00425, EC 3.5.4.25). Catalysed by GTP cyclohydrolase II: ribA_1 (RE428_27380), ribA_2 (RE428_36810); 3,4-dihydroxy 2-butanone 4-phosphate synthase / GTP cyclohydrolase II: ribBA (RE428_09780).
(2) 2,5-Diamino-6-(5-phospho-D-ribosylamino)pyrimidin-4(3H)-one <=> 5-Amino-6-(5'-phosphoribosylamino)uracil. 2,5-Diamino-6-(5-phospho-D-ribosylamino)pyrimidin-4(3H)-one + H2O <=> 5-Amino-6-(5'-phosphoribosylamino)uracil + Ammonia (R03459, EC 3.5.4.26). Catalysed by diaminohydroxyphosphoribosylaminopyrimidine deaminase / 5-amino-6-(5-phosphoribosylamino)uracil reductase: ribD (RE428_09770).
(3) 5-Amino-6-(5'-phosphoribosylamino)uracil <=> 5-Amino-6-(5'-phospho-D-ribitylamino)uracil. 5-Amino-6-(5'-phospho-D-ribitylamino)uracil + NADP+ <=> 5-Amino-6-(5'-phosphoribosylamino)uracil + NADPH + H+ (R03458, EC 1.1.1.193). Catalysed by diaminohydroxyphosphoribosylaminopyrimidine deaminase / 5-amino-6-(5-phosphoribosylamino)uracil reductase: ribD.
(4) 5-Amino-6-(5'-phospho-D-ribitylamino)uracil <=> 5-Amino-6-(1-D-ribitylamino)uracil. Reaction R07280.
(5) New starting compound: D-Ribulose 5-phosphate <=> L-3,4-Dihydroxybutan-2-one 4-phosphate. D-Ribulose 5-phosphate <=> L-3,4-Dihydroxybutan-2-one 4-phosphate + Formate (R07281, EC 4.1.99.12). Catalysed by 3,4-dihydroxy 2-butanone 4-phosphate synthase / GTP cyclohydrolase II: ribBA.
(6) 5-Amino-6-(1-D-ribitylamino)uracil + L-3,4-Dihydroxybutan-2-one 4-phosphate <=> 6,7-Dimethyl-8-(D-ribityl)lumazine. 5-Amino-6-(1-D-ribitylamino)uracil + L-3,4-Dihydroxybutan-2-one 4-phosphate <=> 6,7-Dimethyl-8-(D-ribityl)lumazine + 2 H2O + Orthophosphate (R04457, EC 2.5.1.78). Catalysed by 6,7-dimethyl-8-ribityllumazine synthase: RE428_04690, ribE_1 (RE428_09790).
(7) 6,7-Dimethyl-8-(D-ribityl)lumazine <=> Riboflavin. 2 6,7-Dimethyl-8-(D-ribityl)lumazine <=> Riboflavin + 5-Amino-6-(1-D-ribitylamino)uracil (R00066, EC 2.5.1.9). Catalysed by riboflavin synthase: ribE_2 (RE428_19480).
(8) Riboflavin <=> FMN. Reaction R00549.
(9) FMN <=> FAD. Reaction R00161.

## Arginine biosynthesis, glutamate => acetylcitrulline => arginine (module M00845, partly present)
(1) L-Glutamate <=> N-Acetyl-L-glutamate. Reaction R00259 (argJ, argA), as in step 1 of module M00028.
(2) N-Acetyl-L-glutamate <=> N-Acetyl-L-glutamate 5-phosphate. Reaction R02649 (argB), as in step 2 of module M00028.
(3) N-Acetyl-L-glutamate 5-phosphate <=> N-Acetyl-L-glutamate 5-semialdehyde. Reaction R03443 (argC), as in step 3 of module M00028.
(4) N-Acetyl-L-glutamate 5-semialdehyde <=> N-Acetylornithine. Reaction R02283 (RE428_35320), as in step 4 of module M00028.
(5) N-Acetylornithine + Carbamoyl phosphate <=> N-Acetyl-L-citrulline. Reaction R07245.
(6) N-Acetyl-L-citrulline <=> L-Citrulline. N-Acetyl-L-citrulline + H2O <=> Acetate + L-Citrulline (R09107, EC 3.5.1.16). Catalysed by acetylornithine deacetylase: argE.
(7) L-Citrulline + L-Aspartate <=> N-(L-Arginino)succinate. Reaction R01954.
(8) N-(L-Arginino)succinate <=> L-Arginine + Fumarate. N-(L-Arginino)succinate <=> Fumarate + L-Arginine (R01086, EC 4.3.2.1). Catalysed by argininosuccinate lyase: argH (RE428_06360).

## Deoxyribonucleotide biosynthesis, ADP/GDP/CDP/UDP => dATP/dGTP/dCTP/dUTP (module M00053, partly present)
(1) ADP <=> dADP. Reaction R02017.
(2) dADP <=> dATP. ATP + dADP <=> ADP + dATP (R01137, EC 2.7.4.6). Catalysed by nucleoside-diphosphate kinase: ndk.
(3) New starting compound: GDP <=> dGDP. Reaction R02019.
(4) dGDP <=> dGTP. ATP + dGDP <=> ADP + dGTP (R01857, EC 2.7.4.6). Catalysed by nucleoside-diphosphate kinase: ndk.
(5) New starting compound: CDP <=> dCDP. Reaction R02024.
(6) dCDP <=> dCTP. ATP + dCDP <=> ADP + dCTP (R02326, EC 2.7.4.6). Catalysed by nucleoside-diphosphate kinase: ndk.
(7) New starting compound: UDP <=> dUDP. Reaction R02018.
(8) dUDP <=> dUTP. ATP + dUDP <=> ADP + dUTP (R02331, EC 2.7.4.6). Catalysed by nucleoside-diphosphate kinase: ndk.

## Pantothenate biosynthesis, valine/L-aspartate => pantothenate (module M00119, partly present)
(1) L-Valine <=> 3-Methyl-2-oxobutanoic acid. Reaction R01214 (ilvE_1, ilvE_2), as in step 5 of module M00019.
(2) 3-Methyl-2-oxobutanoic acid <=> 2-Dehydropantoate. 5,10-Methylenetetrahydrofolate + 3-Methyl-2-oxobutanoic acid + H2O <=> Tetrahydrofolate + 2-Dehydropantoate (R01226, EC 2.1.2.11). Catalysed by 3-methyl-2-oxobutanoate hydroxymethyltransferase: panB (RE428_08150).
(3) 2-Dehydropantoate <=> (R)-Pantoate. Reaction R02472.
(4) New starting compound: L-Aspartate <=> beta-Alanine. L-Aspartate <=> beta-Alanine + CO2 (R00489, EC 4.1.1.15). Catalysed by glutamate decarboxylase: panP (RE428_45250).
(5) (R)-Pantoate + beta-Alanine <=> Pantothenate. ATP + (R)-Pantoate + beta-Alanine <=> AMP + Diphosphate + Pantothenate (R02473, EC 6.3.2.1). Catalysed by pantoate--beta-alanine ligase: panC (RE428_08140).

## Molybdenum cofactor biosynthesis, GTP => molybdenum cofactor (module M00880, partly present)
(1) GTP <=> (8S)-3',8-Cyclo-7,8-dihydroguanosine 5'-triphosphate. GTP + S-Adenosyl-L-methionine + Reduced acceptor <=> (8S)-3',8-Cyclo-7,8-dihydroguanosine 5'-triphosphate + 5'-Deoxyadenosine + L-Methionine + Acceptor (R09394, EC 4.1.99.22). Catalysed by GTP 3',8-cyclase: moaA_1 (RE428_36820), moaA_2 (RE428_37940).
(2) (8S)-3',8-Cyclo-7,8-dihydroguanosine 5'-triphosphate <=> Precursor Z. (8S)-3',8-Cyclo-7,8-dihydroguanosine 5'-triphosphate + H2O <=> Precursor Z + Diphosphate (R11372, EC 4.6.1.17). Catalysed by cyclic pyranopterin monophosphate synthase: moaC (RE428_36830).
(3) Precursor Z <=> Molybdopterin. Precursor Z + 2 Thiocarboxy-[sulfur-carrier protein] <=> Molybdopterin + 2 Sulfur-carrier protein (R09395, EC 2.8.1.12). Catalysed by molybdopterin synthase catalytic subunit: moaE (RE428_06230).
(4) Molybdopterin <=> Adenylated molybdopterin. ATP + Molybdopterin <=> Diphosphate + Adenylated molybdopterin (R09726, EC 2.7.7.75). Catalysed by molybdopterin adenylyltransferase: moaB_1 (RE428_06260), moaB_2 (RE428_37890).
(5) Adenylated molybdopterin <=> Molybdoenzyme molybdenum cofactor. Reaction R09735.

## Pyrimidine deoxyribonucleotide biosynthesis, UDP => dTTP (module M00938, partly present)
(1) UDP <=> dUDP. Reaction R02018.
(2) dUDP <=> dUTP. Reaction R02331 (ndk), as in step 8 of module M00053.
(3) dUTP <=> dUMP. dUTP + H2O <=> dUMP + Diphosphate (R02100, EC 3.6.1.23). Catalysed by dUTP diphosphatase: dut (RE428_45010).
(4) dUMP <=> dTMP. Reaction R02101 or R06613.
(5) dTMP <=> dTDP. ATP + dTMP <=> ADP + dTDP (R02094, EC 2.7.4.9). Catalysed by dTMP kinase: tmk (RE428_20050).
(6) dTDP <=> dTTP. ATP + dTDP <=> ADP + dTTP (R02093, EC 2.7.4.6). Catalysed by nucleoside-diphosphate kinase: ndk.

## Adenine ribonucleotide degradation, AMP => Urate (module M00958, partly present)
(1) AMP <=> IMP. Reaction R00181.
(2) IMP <=> Inosine. IMP + H2O <=> Inosine + Orthophosphate (R01126, EC 3.1.3.5, 3.1.3.-). Catalysed by 5'/3'-nucleotidase: surE_1 (RE428_04130), surE_2 (RE428_28910); GMP/IMP 5'-nucleotidase: yrfG (RE428_47120).
(3) From the substrate of step 1: AMP <=> Adenosine. AMP + H2O <=> Adenosine + Orthophosphate (R00183, EC 3.1.3.5). Catalysed by 5'/3'-nucleotidase: surE_1, surE_2.
(4) Adenosine <=> Inosine. Adenosine + H2O <=> Inosine + Ammonia (R01560, EC 3.5.4.4). Catalysed by purine-nucleoside/S-methyl-5'-thioadenosine phosphorylase / adenosine deaminase: yfiH (RE428_10110).
(5) Inosine <=> Hypoxanthine. Inosine + Orthophosphate <=> Hypoxanthine + alpha-D-Ribose 1-phosphate (R01863, EC 2.4.2.1). Catalysed by purine-nucleoside/S-methyl-5'-thioadenosine phosphorylase / adenosine deaminase: yfiH.
(6) Hypoxanthine <=> Xanthine. Reaction R01768 or R01769.
(7) Xanthine <=> Urate. Reaction R02103 or R02107.

## Methionine degradation (module M00035, partly present)
(1) L-Methionine <=> S-Adenosyl-L-methionine. Orthophosphate + Diphosphate + S-Adenosyl-L-methionine <=> ATP + L-Methionine + H2O (R00177, EC 2.5.1.6). Catalysed by S-adenosylmethionine synthetase: metK (RE428_37540).
(2) S-Adenosyl-L-methionine <=> S-Adenosyl-L-homocysteine. Reaction R04858.
(3) S-Adenosyl-L-homocysteine <=> L-Homocysteine. S-Adenosyl-L-homocysteine + H2O <=> Adenosine + L-Homocysteine (R00192, EC 3.13.2.1). Catalysed by adenosylhomocysteinase: ahcY (RE428_37550).
(4) L-Serine + L-Homocysteine <=> L-Cystathionine. L-Serine + L-Homocysteine <=> L-Cystathionine + H2O (R01290, EC 4.2.1.22). Catalysed by cystathionine beta-synthase: RE428_10480.

## C1-unit interconversion, prokaryotes (module M00140, partly present)
(1) Tetrahydrofolate <=> 5,10-Methylenetetrahydrofolate. Reaction R00945 (RE428_24120), as in step 4 of module M00975.
(2) 5,10-Methylenetetrahydrofolate <=> 5,10-Methenyltetrahydrofolate. 5,10-Methylenetetrahydrofolate + NADP+ <=> 5,10-Methenyltetrahydrofolate + NADPH (R01220, EC 1.5.1.5). Catalysed by methylenetetrahydrofolate dehydrogenase (NADP+) / methenyltetrahydrofolate cyclohydrolase: folD (RE428_20380).
(3) 5,10-Methenyltetrahydrofolate <=> 10-Formyltetrahydrofolate. 5,10-Methenyltetrahydrofolate + H2O <=> 10-Formyltetrahydrofolate + H+ (R01655, EC 3.5.4.9). Catalysed by methylenetetrahydrofolate dehydrogenase (NADP+) / methenyltetrahydrofolate cyclohydrolase: folD.
(4) 10-Formyltetrahydrofolate <=> Tetrahydrofolate. Reaction R00943.

## Threonine biosynthesis, aspartate => homoserine => threonine (module M00018, partly present)
(1) L-Aspartate <=> 4-Phospho-L-aspartate. Reaction R00480.
(2) 4-Phospho-L-aspartate <=> L-Aspartate 4-semialdehyde. Reaction R02291 (asd_2), as in step 2 of module M00016.
(3) L-Aspartate 4-semialdehyde <=> L-Homoserine. Reaction R01773 or R01775.
(4) L-Homoserine <=> O-Phospho-L-homoserine. ATP + L-Homoserine <=> ADP + O-Phospho-L-homoserine (R01771, EC 2.7.1.39). Catalysed by phosphoserine / homoserine phosphotransferase: thrH.
(5) O-Phospho-L-homoserine <=> L-Threonine. O-Phospho-L-homoserine + H2O <=> L-Threonine + Orthophosphate (R01466, EC 4.2.3.1). Catalysed by threonine synthase: thrC (RE428_35170).

## C4-dicarboxylic acid cycle, phosphoenolpyruvate carboxykinase type (module M00170, partly present)
(1) Phosphoenolpyruvate <=> Oxaloacetate. Orthophosphate + Oxaloacetate <=> H2O + Phosphoenolpyruvate + CO2 (R00345, EC 4.1.1.31). Catalysed by phosphoenolpyruvate carboxylase: ppc (RE428_34870).
(2) Oxaloacetate <=> L-Aspartate. L-Aspartate + 2-Oxoglutarate <=> Oxaloacetate + L-Glutamate (R00355, EC 2.6.1.1). Catalysed by aspartate aminotransferase: RE428_28170, RE428_44320.
(3) L-Aspartate <=> Oxaloacetate. Reaction R00355 (RE428_28170, RE428_44320), as in step 2 of module M00170.
(4) Oxaloacetate <=> Phosphoenolpyruvate. ATP + Oxaloacetate <=> ADP + Phosphoenolpyruvate + CO2 (R00341, EC 4.1.1.49). Catalysed by phosphoenolpyruvate carboxykinase (ATP): RE428_47150.

## Isoleucine biosynthesis, pyruvate => 2-oxobutanoate (module M00535, partly present)
(1) Pyruvate <=> (R)-2-Methylmalate. Reaction R07399.
(2) (R)-2-Methylmalate <=> 2-Methylmaleate. (R)-2-Methylmalate <=> 2-Methylmaleate + H2O (R03896, EC 4.2.1.35). Catalysed by 3-isopropylmalate/(R)-2-methylmalate dehydratase large subunit: leuC_1, leuC_2; 3-isopropylmalate/(R)-2-methylmalate dehydratase small subunit: leuD_1, leuD_2.
(3) 2-Methylmaleate <=> D-erythro-3-Methylmalate. 2-Methylmaleate + H2O <=> D-erythro-3-Methylmalate (R03898, EC 4.2.1.35). Catalysed by 3-isopropylmalate/(R)-2-methylmalate dehydratase large subunit: leuC_1, leuC_2; 3-isopropylmalate/(R)-2-methylmalate dehydratase small subunit: leuD_1, leuD_2.
(4) D-erythro-3-Methylmalate <=> 2-Oxobutanoate. 2-Oxobutanoate + CO2 + NADH + H+ <=> D-erythro-3-Methylmalate + NAD+ (R00994, EC 1.1.1.85). Catalysed by 3-isopropylmalate dehydrogenase: leuB.

## dTDP-L-Rha biosynthesis, Glc-1P => dTDP-L-Rha (module M00793, partly present)
(1) D-Glucose 1-phosphate <=> dTDP-glucose. dTTP + D-Glucose 1-phosphate <=> Diphosphate + dTDP-glucose (R02328, EC 2.7.7.24). Catalysed by glucose-1-phosphate thymidylyltransferase: rfbA (RE428_17960).
(2) dTDP-glucose <=> dTDP-4-oxo-6-deoxy-D-glucose. dTDP-glucose <=> dTDP-4-oxo-6-deoxy-D-glucose + H2O (R06513, EC 4.2.1.46). Catalysed by dTDP-glucose 4,6-dehydratase: rffG (RE428_17950).
(3) dTDP-4-oxo-6-deoxy-D-glucose <=> dTDP-4-dehydro-beta-L-rhamnose. Reaction R06514.
(4) dTDP-4-dehydro-beta-L-rhamnose <=> dTDP-L-rhamnose. dTDP-L-rhamnose + NADP+ <=> dTDP-4-dehydro-beta-L-rhamnose + NADPH + H+ (R02777, EC 1.1.1.133). Catalysed by dTDP-4-dehydrorhamnose reductase: rfbD (RE428_36240).

## Guanine ribonucleotide degradation, GMP => Urate (module M00959, partly present)
(1) GMP <=> Guanosine. GMP + H2O <=> Guanosine + Orthophosphate (R01227, EC 3.1.3.5, 3.1.3.-). Catalysed by 5'/3'-nucleotidase: surE_1, surE_2; GMP/IMP 5'-nucleotidase: yrfG.
(2) Guanosine <=> Guanine. Guanosine + Orthophosphate <=> Guanine + alpha-D-Ribose 1-phosphate (R02147, EC 2.4.2.1). Catalysed by purine-nucleoside/S-methyl-5'-thioadenosine phosphorylase / adenosine deaminase: yfiH.
(3) Guanine <=> Xanthine. Guanine + H2O <=> Xanthine + Ammonia (R01676, EC 3.5.4.3). Catalysed by guanine deaminase: guaD (RE428_04530).
(4) Xanthine <=> Urate. Reaction R02103 or R02107.

## Thiamine biosynthesis, archaea, AIR (+ NAD+) => TMP/TPP (module M00896, partly present)
(1) Glycine + NAD+ <=> ADP-5-ethyl-4-methylthiazole-2-carboxylate. Reaction R12026.
(2) ADP-5-ethyl-4-methylthiazole-2-carboxylate <=> 2-(2-Carboxy-4-methylthiazol-5-yl)ethyl phosphate. Reaction R10711.
(3) New starting compound: Aminoimidazole ribotide <=> 4-Amino-2-methyl-5-(phosphooxymethyl)pyrimidine. Aminoimidazole ribotide + S-Adenosyl-L-methionine <=> 4-Amino-2-methyl-5-(phosphooxymethyl)pyrimidine + 5'-Deoxyadenosine + L-Methionine + Formate + CO (R03472, EC 4.1.99.17). Catalysed by phosphomethylpyrimidine synthase: thiC (RE428_09390).
(4) 4-Amino-2-methyl-5-(phosphooxymethyl)pyrimidine <=> 4-Amino-5-hydroxymethyl-2-methylpyrimidine diphosphate. Reaction R04509.
(5) 4-Amino-5-hydroxymethyl-2-methylpyrimidine diphosphate + 2-(2-Carboxy-4-methylthiazol-5-yl)ethyl phosphate <=> Thiamin monophosphate. 4-Amino-5-hydroxymethyl-2-methylpyrimidine diphosphate + 2-(2-Carboxy-4-methylthiazol-5-yl)ethyl phosphate <=> Thiamin monophosphate + Diphosphate + CO2 (R10712, EC 2.5.1.3). Catalysed by thiamine-phosphate pyrophosphorylase: thiE (RE428_08370).
(6) Thiamin monophosphate <=> Thiamin diphosphate. ATP + Thiamin monophosphate <=> ADP + Thiamin diphosphate (R00617, EC 2.7.4.16). Catalysed by thiamine-monophosphate kinase: thiL (RE428_09810).

## GABA (gamma-Aminobutyrate) shunt (module M00027, partly present)
(1) L-Glutamate <=> 4-Aminobutanoate. L-Glutamate <=> 4-Aminobutanoate + CO2 (R00261, EC 4.1.1.15). Catalysed by glutamate decarboxylase: panP.
(2) 4-Aminobutanoate <=> Succinate semialdehyde. 4-Aminobutanoate + 2-Oxoglutarate <=> Succinate semialdehyde + L-Glutamate (R01648, EC 2.6.1.19). Catalysed by 4-aminobutyrate aminotransferase / (S)-3-amino-2-methylpropionate transaminase / 5-aminovalerate transaminase: gabT (RE428_23810).
(3) Succinate semialdehyde <=> Succinate. Reaction R00713 or R00714.

## Polyamine biosynthesis, arginine => agmatine => putrescine => spermidine (module M00133, partly present)
(1) L-Arginine <=> Agmatine. L-Arginine <=> Agmatine + CO2 (R00566, EC 4.1.1.19). Catalysed by arginine decarboxylase: speA (RE428_06670).
(2) Agmatine <=> Putrescine. Reaction R01157.
(3) New starting compound: S-Adenosyl-L-methionine <=> S-Adenosylmethioninamine. S-Adenosyl-L-methionine + H+ <=> S-Adenosylmethioninamine + CO2 (R00178, EC 4.1.1.50). Catalysed by S-adenosylmethionine decarboxylase: speD (RE428_44880).
(4) S-Adenosylmethioninamine + Putrescine <=> Spermidine. Reaction R01920.

## UDP-GalNAcA biosynthesis, UDP-GlcNAc => UDP-GalNAcA (module M01036, partly present)
(1) UDP-N-acetyl-alpha-D-glucosamine <=> UDP-N-acetyl-2-amino-2-deoxy-D-glucuronate. UDP-N-acetyl-alpha-D-glucosamine + 2 NAD+ + H2O <=> UDP-N-acetyl-2-amino-2-deoxy-D-glucuronate + 2 NADH + 2 H+ (R00421, EC 1.1.1.136). Catalysed by UDP-N-acetyl-D-glucosamine/UDP-N-acetyl-D-galactosamine dehydrogenase: tviB (RE428_18080).
(2) UDP-N-acetyl-2-amino-2-deoxy-D-glucuronate <=> UDP-N-acetyl-D-galactosaminuronic acid. Reaction R08706.
(3) From the substrate of step 1: UDP-N-acetyl-alpha-D-glucosamine <=> UDP-N-acetyl-D-galactosamine. Reaction R00418.
(4) UDP-N-acetyl-D-galactosamine <=> UDP-N-acetyl-D-galactosaminuronic acid. UDP-N-acetyl-D-galactosamine + 2 NAD+ + H2O <=> UDP-N-acetyl-D-galactosaminuronic acid + 2 NADH + 2 H+ (R06894, EC 1.1.1.-). Catalysed by UDP-N-acetyl-D-glucosamine/UDP-N-acetyl-D-galactosamine dehydrogenase: tviB.
